Alanine, aspartate and glutamate metabolism in [Eubacterium] ramulus (metagenomic species pangenome msp_0299)
Subsystem of Gut microbiome atlas model msp_0299, a genome-scale metabolic model of [Eubacterium] ramulus (metagenomic species pangenome msp_0299). It holds 13 reactions.
The model file names no subsystems; reactions are grouped by the subsystem or pathway that their identifiers have in BiGG, VMH, KEGG or MetaCyc, so a group may be only a fragment of its pathway.

1. L-Glutamate:NADP+ oxidoreductase (deaminating), EC 1.4.1.3, 1.4.1.4
   NADPH + NH3 + 2-Oxoglutarate + H+ -> H2O + NADP + L-Glutamate  (cytosol)

2. L-Glutamate:ammonia ligase (ADP-forming), EC 6.3.1.2
   ATP + NH3 + L-Glutamate -> ADP + Phosphate + L-Glutamine + H+  (cytosol)

3. L-Glutamate:NADP+ oxidoreductase (transaminating), EC 1.4.1.13
   NADPH + 2-Oxoglutarate + L-Glutamine + H+ -> NADP + 2 L-Glutamate  (cytosol)

4. L-Aspartate:2-oxoglutarate aminotransferase, EC 2.6.1.1
   2-Oxoglutarate + L-Aspartate <-> L-Glutamate + Oxaloacetate  (cytosol)

5. 4-Aminobutanoate:2-oxoglutarate aminotransferase, EC 2.6.1.19
   2-Oxoglutarate + GABA <-> L-Glutamate + 4-Oxobutanoate  (cytosol)

6. L-Glutamine amidohydrolase, EC 3.5.1.2, 3.5.1.38, 6.3.5.5
   H2O + L-Glutamine -> NH3 + L-Glutamate  (cytosol)

7. L-Glutamine:D-fructose-6-phosphate aminotransferase (hexose, EC 2.6.1.16
   L-Glutamine + D-fructose-6-phosphate -> L-Glutamate + D-Glucosamine phosphate  (cytosol)

8. L-Aspartic acid:oxygen oxidoreductase (deaminating), EC 1.4.3.2, 1.4.3.16
   H2O + O2 + L-Aspartate -> NH3 + H2O2 + Oxaloacetate  (cytosol)

9. L-Aspartate:ammonia ligase (AMP-forming), EC 6.3.1.1
   ATP + NH3 + L-Aspartate -> PPi + AMP + L-Asparagine  (cytosol)

10. L-Asparagine amidohydrolase, EC 3.5.1.1, 3.5.1.38
   H2O + L-Asparagine -> NH3 + L-Aspartate  (cytosol)

11. L-Aspartate racemase, EC 5.1.1.13
   L-Aspartate <-> D-Aspartate  (cytosol)

12. L-Citrulline:L-aspartate ligase (AMP-forming), EC 6.3.4.5
   ATP + L-Aspartate + Citrulline <-> PPi + AMP + L-Argininosuccinate  (cytosol)

13. N-(L-Argininosuccinate) arginie-lyase, EC 4.3.2.1
   L-Argininosuccinate -> L-Arginine + Fumarate  (cytosol)